One subsystem of SRR9206388.asm1 (Gibbons-Lab/2021_microbiome_course_data), a genome-scale metabolic model of an organism or community that the file does not name: 31 reactions and 23 genes.
The model file names no subsystems; reactions are grouped by the subsystem or pathway that their identifiers have in BiGG, VMH, KEGG or MetaCyc, so a group may be only a fragment of its pathway.

reaction | equation | compartment | EC | gene rule | PMID
2-Acetolactate methylmutase | (S)-2-Acetolactate → 2-Oxo-3-hydroxyisovalerate | cytosol | - | k141_609_307 | -
(R)-2,3-Dihydroxy-3-methylbutanoate:NADP+ oxidoreductase | (R)-2,3-Dihydroxy-3-methylbutanoate + NADP+ ⇌ 2-Oxo-3-hydroxyisovalerate + H+ + NADPH | cytosol | - | k141_609_307 | -
2 methylbutanal dehydrogenase acid forming | 2 methylbutyraldehyde + H2O + NAD+ ⇌ 2 methyl butanoic acid + 2 H+ + NADH | cytosol | - | - | -
Acetolactate synthase | (S)-2-Acetolactate + Thiamine diphosphate ⇌ Hydroxy ethyl Thiamin diphosphate + Pyruvate | cytosol | 2.2.1.6 | k141_609_311 | -
O3-Acetyl-L-serine acetate-lyase (adding hydrogen sulfide) | O-Acetyl-L-serine + Reduced thioredoxin + Thiosulfate → Acetate + L-Cysteine + Sulfite + Oxidized thioredoxin + H+ | cytosol | - | k141_408_39 | -
Aspartate transaminase | 2-Oxoglutarate + L-Cysteine → L-Glutamate + Mercaptopyruvate | cytosol | - | k141_644_198 | -
L-alanine dehydrogenase | L-Alanine + H2O + NAD+ → H+ + NADH + Ammonium + Pyruvate | cytosol | 1.4.1.1 | k141_466_110 | -
Aspartate-semialdehyde dehydrogenase | 4-Phospho-L-aspartate + NADPH + H+ ⇌ L-Aspartate 4-semialdehyde + NADP+ + Phosphate | cytosol | - | k141_390_288 | -
Carboxyspermidine dehydrogenase | L-Aspartate 4-semialdehyde + H+ + NADPH + Putrescine → Carboxyspermidine + H2O + NADP+ | cytosol | 1.5.1.43 | k141_598_148 | -
Carboxynorspermidine decarboxylase | Carboxyspermidine + H+ → CO2 + Spermidine | cytosol | 4.1.1.96 | k141_286_34 | -
Carbamoyl-phosphate synthase (glutamine-hydrolysing) | 2 ATP + L-Glutamine + H2O + Bicarbonate → 2 ADP + Carbamoyl phosphate + L-Glutamate + 2 H+ + Phosphate | cytosol | - | k141_286_147 and k141_286_148 | -
Cystathionine gamma-lyase | O-Acetyl-L-serine + L-Homocysteine → Acetate + L-Cystathionine + H+ | cytosol | - | k141_598_20 | -
3-deoxy-D-arabino-heptulosonate 7-phosphate synthetase | D-Erythrose 4-phosphate + H2O + Phosphoenolpyruvate → 2-Dehydro-3-deoxy-D-arabino-heptonate 7-phosphate + Phosphate | cytosol | - | k141_70_25 | -
Homocitrate synthase | Acetyl-CoA + 2-Oxoglutarate + H2O + 2 H+ → CoA + 2 Hydroxybutane 1 2 4 tricarboxylate C7H7O7 | cytosol | - | k141_635_89 or k141_635_93 | -
3-isopropylmalate dehydrogenase | 3-Carboxy-2-hydroxy-4-methylpentanoate + NAD+ → (2S)-2-isopropyl-3-oxosuccinate + H+ + NADH | cytosol | - | k141_635_88 | -
(2S)-2-isopropyl-3-oxosuccinate decarboxylation (spontaneous) | (2S)-2-isopropyl-3-oxosuccinate + H+ → 4-Methyl-2-oxopentanoate + CO2 | cytosol | - | - | -
L-Aspartate 2-oxoglutarate aminotransferase | L-Arogenate + Oxaloacetate ⇌ L-Aspartate + Prephenate + H+ | cytosol | - | k141_109_199 | -
Argininosuccinate synthase, reversible | L-Aspartate + ATP + L-Citrulline → AMP + N(omega)-(L-Arginino)succinate + Diphosphate + H+ | cytosol | - | k141_644_259 | -
LL-diaminopimelate aminotransferase | LL-2,6-Diaminoheptanedioate + 2-Oxoglutarate → L-Glutamate + H2O + H+ + 2,3,4,5-Tetrahydrodipicolinate | cytosol | 2.6.1.83 | k141_286_158 | -
L-Histidinol NAD oxidoreductase | L-Histidinol + NAD+ → H+ + L-Histidinal + NADH | cytosol | - | k141_432_162 | -
L-Histidinal NAD oxidoreductase | H2O + L-Histidinal + NAD+ → 2 H+ + L-Histidine + NADH | cytosol | - | k141_432_162 | -
Phosphoribosyl-ATP pyrophosphatase | H2O + 1-(5-Phosphoribosyl)-ATP → Diphosphate + 1-(5-Phosphoribosyl)-AMP + H+ | cytosol | - | k141_432_292 | -
2 oxobutanoyl coa phosphotransacetylation | 2-Methylbutanoyl-CoA + Phosphate → 2 methylbutanoyl p + CoA | cytosol | - | k141_644_301 | -
2 methylbutanoyl p acyl kinase | 2 methylbutanoyl p + ADP → 2 methyl butanoic acid + ATP | cytosol | - | k141_644_300 | -
Isovaleryl coa phosphotransacetylation | Isovaleryl-CoA + Phosphate → CoA + Isovaleryl phosphate | cytosol | - | k141_644_301 | -
Isovaleryl p acyl kinase | ADP + Isovaleryl phosphate → 3 methylbutanoic acid + ATP | cytosol | - | k141_644_300 | -
Isobutyryl phosphotransacetylase | Isobutyryl-CoA + Phosphate → CoA + Isobutyryl phosphate | cytosol | - | k141_644_301 | -
Isobutyryl p acyl kinase | ADP + Isobutyryl phosphate → 2 methylpropanoic acid + ATP | cytosol | - | k141_644_300 | -
2 methylpropanoic acid transport H symport | 2 methylpropanoic acid [cytosol] + H+ [cytosol] ⇌ 2 methylpropanoic acid [extracellular space] + H+ [extracellular space] | several | - | - | -
Shikimate kinase | ATP + Shikimate → ADP + Shikimate 5-phosphate + H+ | cytosol | - | k141_390_102 | -
Phosphoserine:homoserine phosphotransferase | L-Homoserine + O-Phospho-L-serine → O-Phospho-L-homoserine + L-Serine | cytosol | - | - | -

Subsystem: Amino Acid Metabolism